# Microbial metabolism in diverse environments - Nocardioides sp. S5-5
KEGG pathway nocs01120
Organism: Nocardioides sp. S5-5
Projected from a reference pathway through KEGG orthologs, so not all of it need apply to this organism.
Only part of this genome's gene assignments is listed here.
Class: Pathway map

## Pentose phosphate pathway, oxidative phase, glucose-6P => ribulose-5P (module M00006, partly present)
Step 1: beta-D-Glucose 6-phosphate <=> D-Glucono-1,5-lactone 6-phosphate. Reaction R02736 or R10907.
Step 2: D-Glucono-1,5-lactone 6-phosphate <=> 6-Phospho-D-gluconate. Reaction R02035.
Step 3: 6-Phospho-D-gluconate <=> D-Ribulose 5-phosphate. 6-Phospho-D-gluconate + NADP+ <=> D-Ribulose 5-phosphate + CO2 + NADPH + H+ (R01528, EC 1.1.1.44). Catalysed by 6-phosphogluconate dehydrogenase: gnd (ACUP6Y_00015). Alternatively: 6-Phospho-D-gluconate + NAD+ <=> D-Ribulose 5-phosphate + CO2 + NADH + H+ (R10221, EC 1.1.1.343). Catalysed by 6-phosphogluconate dehydrogenase: gnd.

## Further reactions
(R)-Methylmalonyl-CoA <=> Succinyl-CoA (R00833, EC 5.4.99.2). Catalysed by methylmalonyl-CoA mutase: scpA (ACUP6Y_05760).
4-Hydroxy-2-oxopentanoate <=> Pyruvate + Acetaldehyde. Acetaldehyde + Pyruvate <=> 4-Hydroxy-2-oxopentanoate (R00750, EC 4.1.3.39). Catalysed by 4-hydroxy 2-oxovalerate aldolase: dmpG (ACUP6Y_20795).
Succinate <=> Succinyl-CoA. ATP + Succinate + CoA <=> ADP + Orthophosphate + Succinyl-CoA (R00405, EC 6.2.1.5). Catalysed by succinyl-CoA synthetase alpha subunit: sucD (ACUP6Y_05510); succinyl-CoA synthetase beta subunit: sucC (ACUP6Y_05505).
2-Oxoglutarate <=> L-Glutamate. L-Glutamate + NADP+ + H2O <=> 2-Oxoglutarate + Ammonia + NADPH + H+ (R00248, EC 1.4.1.13, 1.4.1.4). Catalysed by glutamate dehydrogenase (NADP+): gdhA (ACUP6Y_01645); glutamate synthase (NADPH) large chain: gltB (ACUP6Y_13520).
D-Glyceraldehyde 3-phosphate <=> Glycerone phosphate (R01015, EC 5.3.1.1). Catalysed by triosephosphate isomerase (TIM): tpiA (ACUP6Y_12370).
D-Fructose 1,6-bisphosphate <=> D-Fructose 6-phosphate. D-Fructose 1,6-bisphosphate + H2O <=> D-Fructose 6-phosphate + Orthophosphate (R00762, EC 3.1.3.11). Catalysed by fructose-1,6-bisphosphatase II: glpX (ACUP6Y_19350).
Acetate <=> Acetyl-CoA. ATP + Acetate + CoA <=> AMP + Diphosphate + Acetyl-CoA (R00235, EC 6.2.1.1). Catalysed by acetyl-CoA synthetase: acs (ACUP6Y_01565).
(2S)-Lactyl-2-diphospho-5'-guanosine + 7,8-Didemethyl-8-hydroxy-5-deazariboflavin <=> Coenzyme F420-0. 7,8-Didemethyl-8-hydroxy-5-deazariboflavin + (2S)-Lactyl-2-diphospho-5'-guanosine <=> Coenzyme F420-0 + GMP (R09398, EC 2.7.8.28). Catalysed by LPPG:FO 2-phospho-L-lactate transferase: cofD (ACUP6Y_06810).
Sulfate <=> Adenylyl sulfate. ATP + Sulfate <=> Diphosphate + Adenylyl sulfate (R00529, EC 2.7.7.4). Catalysed by sulfate adenylyltransferase subunit 2: cysD (ACUP6Y_04975).
Acetaldehyde <=> Acetate. Acetaldehyde + NADP+ + H2O <=> Acetate + NADPH + H+ (R00711, EC 1.2.1.-). Catalysed by aldehyde dehydrogenase: exaC (ACUP6Y_21175).
Pyruvate <=> Phosphoenolpyruvate. ATP + Pyruvate <=> ADP + Phosphoenolpyruvate (R00200, EC 2.7.1.40). Catalysed by pyruvate kinase: pyk (ACUP6Y_13510).
Enolpyruvoyl-2-diphospho-5'-guanosine + 7,8-Didemethyl-8-hydroxy-5-deazariboflavin <=> Dehydro coenzyme F420-0. Enolpyruvoyl-2-diphospho-5'-guanosine + 7,8-Didemethyl-8-hydroxy-5-deazariboflavin <=> GMP + Dehydro coenzyme F420-0 (R12648, EC 2.7.8.28). Catalysed by LPPG:FO 2-phospho-L-lactate transferase: cofD.
Pyruvate <=> Acetyl-CoA. Pyruvate + CoA + NAD+ <=> Acetyl-CoA + CO2 + NADH + H+ (R00209, EC 1.2.1.104). Catalysed by pyruvate dehydrogenase E1 component: aceE (ACUP6Y_08990); dihydrolipoyl dehydrogenase: lpdA (ACUP6Y_06355).
L-Glutamate <=> L-Glutamine. 2 L-Glutamate + NADP+ <=> L-Glutamine + 2-Oxoglutarate + NADPH + H+ (R00114, EC 1.4.1.13). Catalysed by glutamate synthase (NADPH) large chain: gltB.
2-Oxoglutarate <=> Succinyl-CoA. 2-Oxoglutarate + CoA + NAD+ <=> Succinyl-CoA + CO2 + NADH + H+ (R08549, EC 1.2.1.105). Catalysed by dihydrolipoyl dehydrogenase: lpdA.
L-Glutamate <=> L-Glutamyl-tRNA(Glu). tRNA(Glu) + L-Glutamate + ATP <=> L-Glutamyl-tRNA(Glu) + Diphosphate + AMP (R05578, EC 6.1.1.17). Catalysed by glutamyl-tRNA synthetase: gltX (ACUP6Y_07515).
3-Phospho-D-glycerate <=> 3-Phosphonooxypyruvate. 3-Phospho-D-glycerate + NAD+ <=> 3-Phosphonooxypyruvate + NADH + H+ (R01513, EC 1.1.1.95). Catalysed by D-3-phosphoglycerate dehydrogenase / 2-oxoglutarate reductase: serA (ACUP6Y_07305).
Acrylamide <=> Acrylonitrile. Acrylamide <=> Acrylonitrile + H2O (R05379, EC 4.2.1.84). Catalysed by nitrile hydratase subunit alpha: nthA (ACUP6Y_22035).
2,3,4,5-Tetrahydrodipicolinate <=> (2S,4S)-4-Hydroxy-2,3,4,5-tetrahydrodipicolinate. 2,3,4,5-Tetrahydrodipicolinate + NAD+ + H2O <=> (2S,4S)-4-Hydroxy-2,3,4,5-tetrahydrodipicolinate + NADH + H+ (R04198, EC 1.17.1.8). Catalysed by 4-hydroxy-tetrahydrodipicolinate reductase: dapB (ACUP6Y_14200).
2,3,4,5-Tetrahydrodipicolinate <=> (2S,4S)-4-Hydroxy-2,3,4,5-tetrahydrodipicolinate. 2,3,4,5-Tetrahydrodipicolinate + NADP+ + H2O <=> (2S,4S)-4-Hydroxy-2,3,4,5-tetrahydrodipicolinate + NADPH + H+ (R04199, EC 1.17.1.8). Catalysed by 4-hydroxy-tetrahydrodipicolinate reductase: dapB.
2,3,4,5-Tetrahydrodipicolinate <=> N-Succinyl-2-L-amino-6-oxoheptanedioate. Succinyl-CoA + 2,3,4,5-Tetrahydrodipicolinate + H2O <=> CoA + N-Succinyl-2-L-amino-6-oxoheptanedioate (R04365, EC 2.3.1.117). Catalysed by 2,3,4,5-tetrahydropyridine-2,6-dicarboxylate N-succinyltransferase: dapD (ACUP6Y_15840).
Phenylacetonitrile <=> 2-Phenylacetamide. Phenylacetonitrile + H2O <=> 2-Phenylacetamide (R07854, EC 4.2.1.84). Catalysed by nitrile hydratase subunit alpha: nthA.
Bromoxynil <=> 3,5-Dibromo-4-hydroxybenzamide. Bromoxynil + H2O <=> 3,5-Dibromo-4-hydroxybenzamide (R07780, EC 4.2.1.84). Catalysed by nitrile hydratase subunit alpha: nthA.
Benzonitrile <=> Benzamide. Benzonitrile + H2O <=> Benzamide (R05596, EC 4.2.1.84). Catalysed by nitrile hydratase subunit alpha: nthA.
5-Androstene-3,17-dione <=> Androstenedione (R09955, EC 5.3.3.1). Catalysed by steroid Delta-isomerase: ACUP6Y_20750.
